One subsystem of 309885.0 (lanl/friendlyNets), a genome-scale metabolic model of Deinococcus hopiensis: 3 reactions and 2 genes.
The model file names no subsystems; reactions are grouped by the subsystem or pathway that their identifiers have in BiGG, VMH, KEGG or MetaCyc, so a group may be only a fragment of its pathway.

- S-Adenosyl-L-methionine + UroporphyrinogenIII <-> Precorrin 1 + S-Adenosyl-homocysteine + H+ in the cytosol. S-adenosyl-L-methionine:uroporphyrinogen-III C-methyltransferase (EC 2.1.1.107), encoded by SMB95634.1.
- S-Adenosyl-L-methionine + Precorrin 1 <-> Precorrin 2 + S-Adenosyl-homocysteine in the cytosol. S-adenosyl-L-methionine:precorrin-1 C-methyltransferase (EC 2.1.1.107), encoded by SMB95634.1.
- O2 + FMNH2 <-> dialurate + H+ + D-Erythrose4-phosphate + Dimethylbenzimidazole in the cytosol. rxn41287_c0 (EC 1.13.11.79), encoded by SMB79980.1 or SMB79980.1.

Subsystem: adenosylcobalamin biosynthesis II (aerobic)